Vitamin B6 metabolism in Cellulosilyticum lentocellum (strain ATCC 49066 / DSM 5427 / NCIMB 11756 / RHM5)
Subsystem of Path2Models BMID000000142035, a genome-scale metabolic model of Cellulosilyticum lentocellum (strain ATCC 49066 / DSM 5427 / NCIMB 11756 / RHM5). It holds 15 reactions and 8 genes.
The model assigns no subsystems; reactions are grouped by the KEGG pathway of their KEGG reaction, so a group may be only a fragment of its pathway. Arrows are two-way because the pipeline did not curate directions.

1. ATP:pyridoxal 5'-phosphotransferase, EC 2.7.1.35
   H(+) + pyridoxamine 5'-phosphate(1-) + ADP <-> ATP + pyridoxaminium(1+)  (intracellular)
   Genes: Clole_3910
   KEGG R02493

2. pyridoxamine-5'-phosphate phosphohydrolase, EC 3.1.3.74
   H2O + pyridoxamine 5'-phosphate(1-) <-> pyridoxaminium(1+) + phosphate  (intracellular)
   Genes: Clole_3910
   KEGG R02494

3. ATP:pyridoxine 5'-phosphotransferase, EC 2.7.1.-, 2.7.1.35
   H(+) + pyridoxine 5'-phosphate(2-) + ADP <-> ATP + pyridoxine  (intracellular)
   Genes: Clole_3910
   KEGG R01909

4. pyridoxine-5'-phosphate phosphohydrolase, EC 3.1.3.74
   H2O + pyridoxine 5'-phosphate(2-) <-> pyridoxine + phosphate  (intracellular)
   Genes: Clole_3910
   KEGG R01911

5. R07406, EC 1.1.1.262
   2 H(+) + (2S)-2-amino-3-oxo-4-(phosphonatooxy)butanoate <-> 3-ammonio-2-oxopropyl phosphate(1-) + CO(2)  (intracellular)
   KEGG R07406

6. pyridoxine 5'-phosphate synthase, EC 2.6.99.2
   H(+) + 2 H2O + pyridoxine 5'-phosphate(2-) + phosphate <-> 3-ammonio-2-oxopropyl phosphate(1-) + 1-deoxy-D-xylulose 5-phosphate(2-)  (intracellular)
   KEGG R05838

7. Pyridoxine 5-phosphate:oxygen oxidoreductase, EC 1.4.3.5
   dioxygen + pyridoxine 5'-phosphate(2-) <-> pyridoxal 5'-phosphate + hydrogen peroxide  (intracellular)
   KEGG R00278

8. Pyridoxal 5-phosphate synthase, EC 4.3.3.6
   H(+) + pyridoxal 5'-phosphate + 3 H2O + L-glutamate + phosphate <-> D-ribulose 5-phosphate(2-) + L-glutamine zwitterion + D-glyceraldehyde 3-phosphate  (intracellular)
   Genes: Clole_0478 or Clole_0477
   KEGG R07456

9. ATP:pyridoxal 5'-phosphotransferase, EC 2.7.1.35
   H(+) + pyridoxal 5'-phosphate + ADP <-> ATP + pyridoxal  (intracellular)
   Genes: Clole_3910
   KEGG R00174

10. pyridoxal-5'-phosphate phosphohydrolase, EC 3.1.3.74
   pyridoxal + phosphate <-> pyridoxal 5'-phosphate + H2O  (intracellular)
   Genes: Clole_3910
   KEGG R00173

11. O-Phospho-4-hydroxy-L-threonine phospho-lyase (adding water), EC 4.2.3.1
   H2O + 4-(phosphonooxy)-L-threonine <-> 4-hydroxy-L-threonine + phosphate  (intracellular)
   Genes: Clole_1355
   KEGG R05086

12. O-Phospho-4-hydroxy-L-threonine:2-oxoglutarate aminotransferase, EC 2.6.1.52
   2-oxoglutarate + 4-(phosphonooxy)-L-threonine <-> (R)-3-hydroxy-2-oxo-4-(phosphonatoooxy)butanoate + L-glutamate  (intracellular)
   Genes: Clole_2082 or MetaCyc_GIWK_2188_MONOMER
   KEGG R05085

13. 4-phospho-D-erythronate:NAD+ 2-oxidoreductase, EC 1.1.1.290
   H(+) + NADH(2-) + (R)-3-hydroxy-2-oxo-4-(phosphonatoooxy)butanoate <-> 4-O-phosphonato-D-erythronate(3-) + NAD(+)  (intracellular)
   Genes: MetaCyc_GIWK_2189_MONOMER
   KEGG R04210

14. D-erythrose 4-phosphate:NAD+ oxidoreductase, EC 1.2.1.72
   H2O + D-erythrose 4-phosphate(2-) + NAD(+) <-> 2 H(+) + NADH(2-) + 4-O-phosphonato-D-erythronate(3-)  (intracellular)
   Genes: MetaCyc_GIWK_2949_MONOMER
   KEGG R01825

15. NAD-dependent threonine 4-phosphate dehydrogenase, EC 1.1.1.262
   2 H(+) + NADH(2-) + (2S)-2-amino-3-oxo-4-(phosphonatooxy)butanoate <-> 4-(phosphonooxy)-L-threonine + NAD(+)  (intracellular)
   KEGG R05681